One subsystem of AGORA 1.03 Bacteroides sp. 2_1_7, a genome-scale metabolic model of Bacteroides sp. 2_1_7: 117 reactions and 23 genes (part 1 of 2).

1. 2-methylpropionyl-ACPmalonyl-[acyl-carrier-protein] C-acyltransferase (decarboxylating)
   2-methylpropionyl-ACP,isobutyryl-ACP + proton + Malonyl-[acyl-carrier protein] -> 4-methyl-3-oxo-pentanoyl-ACP + acyl carrier protein + carbon dioxide  (cytosol)
   Genes: (457388.5.peg.1013 and 457388.5.peg.1871 and 457388.5.peg.1873 and 457388.5.peg.3919) or (457388.5.peg.1909 and 457388.5.peg.3919) or (457388.5.peg.2529 and 457388.5.peg.3919) or (457388.5.peg.2729 and 457388.5.peg.3919) or (457388.5.peg.3639 and 457388.5.peg.3919) or (457388.5.peg.3919 and 457388.5.peg.829) or (457388.5.peg.3919 and 457388.5.peg.844)

2. 4-methyl-3-oxo-pentanoyl-ACPNADP+ oxidoreductase
   4-methyl-3-oxo-pentanoyl-ACP + proton + Nicotinamide adenine dinucleotide phosphate - reduced <-> 4-methyl-3-hydroxy-pentanoyl-ACP + Nicotinamide adenine dinucleotide phosphate  (cytosol)
   Genes: 457388.5.peg.1872 or 457388.5.peg.2643 or 457388.5.peg.2728 or 457388.5.peg.832

3. 4-methyl-3-hydroxy-pentanoyl-ACP hydro-lyase
   4-methyl-3-hydroxy-pentanoyl-ACP -> 4-methyl-trans-pent-2-enoyl-ACP + Water  (cytosol)
   Genes: 457388.5.peg.2171

4. 4-methyl-trans-pent-2-enoyl-ACPNAD+ oxidoreductase (A-specific)
   4-methyl-trans-pent-2-enoyl-ACP + proton + Nicotinamide adenine dinucleotide - reduced -> 4-methyl-pentanoyl-ACP + Nicotinamide adenine dinucleotide  (cytosol)
   Genes: 457388.5.peg.184

5. 4-methyl-pentanoyl-ACPmalonyl-[acyl-carrier-protein] C-acyltransferase (decarboxylating)
   4-methyl-pentanoyl-ACP + proton + Malonyl-[acyl-carrier protein] -> 6-methyl-3-oxo-heptanoyl-ACP + acyl carrier protein + carbon dioxide  (cytosol)
   Genes: (457388.5.peg.1013 and 457388.5.peg.1871 and 457388.5.peg.1873 and 457388.5.peg.3919) or (457388.5.peg.1909 and 457388.5.peg.3919) or (457388.5.peg.2529 and 457388.5.peg.3919) or (457388.5.peg.2729 and 457388.5.peg.3919) or (457388.5.peg.3639 and 457388.5.peg.3919) or (457388.5.peg.3919 and 457388.5.peg.829) or (457388.5.peg.3919 and 457388.5.peg.844)

6. 6-methyl-3-oxo-heptanoyl-ACPNADP+ oxidoreductase
   6-methyl-3-oxo-heptanoyl-ACP + proton + Nicotinamide adenine dinucleotide phosphate - reduced <-> 6-methyl-3-hydroxy-heptanoyl-ACP + Nicotinamide adenine dinucleotide phosphate  (cytosol)
   Genes: 457388.5.peg.1872 or 457388.5.peg.2643 or 457388.5.peg.2728 or 457388.5.peg.832

7. 6-methyl-3-hydroxy-heptanoyl-ACP hydro-lyase
   6-methyl-3-hydroxy-heptanoyl-ACP -> 6-methyl-trans-hept-2-enoyl-ACP + Water  (cytosol)
   Genes: 457388.5.peg.2171

8. 6-methyl-trans-hept-2-enoyl-ACPNAD+ oxidoreductase (A-specific)
   6-methyl-trans-hept-2-enoyl-ACP + proton + Nicotinamide adenine dinucleotide - reduced -> 6-methyl-heptanoyl-ACP + Nicotinamide adenine dinucleotide  (cytosol)
   Genes: 457388.5.peg.184

9. 6-methyl-heptanoyl-ACPmalonyl-[acyl-carrier-protein] C-acyltransferase (decarboxylating)
   6-methyl-heptanoyl-ACP + proton + Malonyl-[acyl-carrier protein] -> 8-methyl-3-oxo-nonanoyl-ACP + acyl carrier protein + carbon dioxide  (cytosol)
   Genes: (457388.5.peg.1013 and 457388.5.peg.1871 and 457388.5.peg.1873 and 457388.5.peg.3919) or (457388.5.peg.1909 and 457388.5.peg.3919) or (457388.5.peg.2529 and 457388.5.peg.3919) or (457388.5.peg.2729 and 457388.5.peg.3919) or (457388.5.peg.3639 and 457388.5.peg.3919) or (457388.5.peg.3919 and 457388.5.peg.829) or (457388.5.peg.3919 and 457388.5.peg.844)

10. 8-methyl-3-oxo-nonanoyl-ACPNADP+ oxidoreductase
   8-methyl-3-oxo-nonanoyl-ACP + proton + Nicotinamide adenine dinucleotide phosphate - reduced <-> 8-methyl-3-hydroxy-nonanoyl-ACP + Nicotinamide adenine dinucleotide phosphate  (cytosol)
   Genes: 457388.5.peg.1872 or 457388.5.peg.2643 or 457388.5.peg.2728 or 457388.5.peg.832

11. 8-methyl-3-hydroxy-nonanoyl-ACP hydro-lyase
   8-methyl-3-hydroxy-nonanoyl-ACP -> 8-methyl-trans-non-2-enoyl-ACP + Water  (cytosol)
   Genes: 457388.5.peg.2171

12. 8-methyl-trans-non-2-enoyl-ACPNAD+ oxidoreductase (A-specific)
   8-methyl-trans-non-2-enoyl-ACP + proton + Nicotinamide adenine dinucleotide - reduced -> 8-methyl-nonanoyl-ACP + Nicotinamide adenine dinucleotide  (cytosol)
   Genes: 457388.5.peg.184

13. 8-methyl-nonanoyl-ACPmalonyl-[acyl-carrier-protein] C-acyltransferase (decarboxylating)
   8-methyl-nonanoyl-ACP + proton + Malonyl-[acyl-carrier protein] -> 10-methyl-3-oxo-undecanoyl-ACP + acyl carrier protein + carbon dioxide  (cytosol)
   Genes: (457388.5.peg.1013 and 457388.5.peg.1871 and 457388.5.peg.1873 and 457388.5.peg.3919) or (457388.5.peg.1909 and 457388.5.peg.3919) or (457388.5.peg.2529 and 457388.5.peg.3919) or (457388.5.peg.2729 and 457388.5.peg.3919) or (457388.5.peg.3639 and 457388.5.peg.3919) or (457388.5.peg.3919 and 457388.5.peg.829) or (457388.5.peg.3919 and 457388.5.peg.844)

14. 10-methyl-3-oxo-undecanoyl-ACPNADP+ oxidoreductase
   10-methyl-3-oxo-undecanoyl-ACP + proton + Nicotinamide adenine dinucleotide phosphate - reduced <-> 10-methyl-3-hydroxy-undecanoyl-ACP + Nicotinamide adenine dinucleotide phosphate  (cytosol)
   Genes: 457388.5.peg.1872 or 457388.5.peg.2643 or 457388.5.peg.2728 or 457388.5.peg.832

15. 10-methyl-3-hydroxy-undecanoyl-ACP hydro-lyase
   10-methyl-3-hydroxy-undecanoyl-ACP -> 10-methyl-trans-undec-2-enoyl-ACP + Water  (cytosol)
   Genes: 457388.5.peg.2171

16. 10-methyl-trans-undec-2-enoyl-ACPNAD+ oxidoreductase (A-specific)
   10-methyl-trans-undec-2-enoyl-ACP + proton + Nicotinamide adenine dinucleotide - reduced -> 10-methyl-undecanoyl-ACP + Nicotinamide adenine dinucleotide  (cytosol)
   Genes: 457388.5.peg.184

17. 10-methyl-undecanoyl-ACPmalonyl-[acyl-carrier-protein] C-acyltransferase (decarboxylating)
   10-methyl-undecanoyl-ACP + proton + Malonyl-[acyl-carrier protein] -> 12-methyl-3-oxo-tridecanoyl-ACP + acyl carrier protein + carbon dioxide  (cytosol)
   Genes: (457388.5.peg.1013 and 457388.5.peg.1871 and 457388.5.peg.1873 and 457388.5.peg.3919) or (457388.5.peg.1909 and 457388.5.peg.3919) or (457388.5.peg.2529 and 457388.5.peg.3919) or (457388.5.peg.2729 and 457388.5.peg.3919) or (457388.5.peg.3639 and 457388.5.peg.3919) or (457388.5.peg.3919 and 457388.5.peg.829) or (457388.5.peg.3919 and 457388.5.peg.844)

18. 12-methyl-3-oxo-tridecanoyl-ACPNADP+ oxidoreductase
   12-methyl-3-oxo-tridecanoyl-ACP + proton + Nicotinamide adenine dinucleotide phosphate - reduced <-> 12-methyl-3-hydroxy-tridecanoyl-ACP + Nicotinamide adenine dinucleotide phosphate  (cytosol)
   Genes: 457388.5.peg.1872 or 457388.5.peg.2643 or 457388.5.peg.2728 or 457388.5.peg.832

19. 12-methyl-3-hydroxy-tridecanoyl-ACP hydro-lyase
   12-methyl-3-hydroxy-tridecanoyl-ACP -> 12-methyl-trans-tridec-2-enoyl-ACP + Water  (cytosol)
   Genes: 457388.5.peg.2171

20. 12-methyl-trans-tridec-2-enoyl-ACPNAD+ oxidoreductase (A-specific)
   12-methyl-trans-tridec-2-enoyl-ACP + proton + Nicotinamide adenine dinucleotide - reduced -> 12-methyl-tridecanoyl-ACP + Nicotinamide adenine dinucleotide  (cytosol)
   Genes: 457388.5.peg.184

21. 12-methyl-tridecanoyl-ACPmalonyl-[acyl-carrier-protein] C-acyltransferase (decarboxylating)
   12-methyl-tridecanoyl-ACP + proton + Malonyl-[acyl-carrier protein] -> 14-methyl-3-oxo-pentadecanoyl-ACP + acyl carrier protein + carbon dioxide  (cytosol)
   Genes: (457388.5.peg.1013 and 457388.5.peg.1871 and 457388.5.peg.1873 and 457388.5.peg.3919) or (457388.5.peg.1909 and 457388.5.peg.3919) or (457388.5.peg.2529 and 457388.5.peg.3919) or (457388.5.peg.2729 and 457388.5.peg.3919) or (457388.5.peg.3639 and 457388.5.peg.3919) or (457388.5.peg.3919 and 457388.5.peg.829) or (457388.5.peg.3919 and 457388.5.peg.844)

22. 14-methyl-3-oxo-pentadecanoyl-ACPNADP+ oxidoreductase
   14-methyl-3-oxo-pentadecanoyl-ACP + proton + Nicotinamide adenine dinucleotide phosphate - reduced <-> 14-methyl-3-hydroxy-pentadecanoyl-ACP + Nicotinamide adenine dinucleotide phosphate  (cytosol)
   Genes: 457388.5.peg.1872 or 457388.5.peg.2643 or 457388.5.peg.2728 or 457388.5.peg.832

23. 14-methyl-3-hydroxy-pentadecanoyl-ACP hydro-lyase
   14-methyl-3-hydroxy-pentadecanoyl-ACP -> 14-methyl-trans-pentadec-2-enoyl-ACP + Water  (cytosol)
   Genes: 457388.5.peg.2171

24. 14-methyl-trans-pentadec-2-enoyl-ACPNAD+ oxidoreductase (A-specific)
   14-methyl-trans-pentadec-2-enoyl-ACP + proton + Nicotinamide adenine dinucleotide - reduced -> 14-methyl-pentadecanoyl-ACP + Nicotinamide adenine dinucleotide  (cytosol)
   Genes: 457388.5.peg.184

25. acyl-[acyl-carrier-protein] synthetase  (n-C12:0), EC 6.2.1.
   acyl carrier protein + ATP + laurate -> AMP + Dodecanoyl-ACP (n-C12:0ACP) + Diphosphate  (cytosol)

26. 3-oxoacyl-[acyl-carrier-protein] synthase (n-C14:0), EC 2.3.1.86
   Dodecanoyl-ACP (n-C12:0ACP) + proton + Malonyl-[acyl-carrier protein] -> 3-Oxotetradecanoyl-[acyl-carrier protein] + acyl carrier protein + carbon dioxide  (cytosol)
   Genes: (457388.5.peg.1013 and 457388.5.peg.1871 and 457388.5.peg.1873 and 457388.5.peg.3919) or (457388.5.peg.1909 and 457388.5.peg.3919) or (457388.5.peg.2529 and 457388.5.peg.3919) or (457388.5.peg.2729 and 457388.5.peg.3919) or (457388.5.peg.3639 and 457388.5.peg.3919) or (457388.5.peg.3919 and 457388.5.peg.829) or (457388.5.peg.3919 and 457388.5.peg.844)

27. 3-oxoacyl-[acyl-carrier-protein] reductase (n-C14:0), EC 1.1.1.100, 2.3.1.-, 2.3.1.85
   3-Oxotetradecanoyl-[acyl-carrier protein] + proton + Nicotinamide adenine dinucleotide phosphate - reduced <-> (R)-3-Hydroxytetradecanoyl-[acyl-carrier protein] + Nicotinamide adenine dinucleotide phosphate  (cytosol)
   Genes: 457388.5.peg.1872 or 457388.5.peg.2643 or 457388.5.peg.2728 or 457388.5.peg.832

28. 3-hydroxyacyl-[acyl-carrier-protein] dehydratase (n-C14:0), EC 2.3.1.-, 2.3.1.85, 2.3.1.86
   (R)-3-Hydroxytetradecanoyl-[acyl-carrier protein] -> Water + trans-Tetradec-2-enoyl-[acyl-carrier protein]  (cytosol)
   Genes: 457388.5.peg.2171

29. enoyl-[acyl-carrier-protein] reductase (NADH) (n-C14:0), EC 2.3.1.-
   proton + Nicotinamide adenine dinucleotide - reduced + trans-Tetradec-2-enoyl-[acyl-carrier protein] -> Myristoyl-ACP (n-C14:0ACP) + Nicotinamide adenine dinucleotide  (cytosol)
   Genes: 457388.5.peg.184

30. 3-oxoacyl-[acyl-carrier-protein] synthase (n-C16:0), EC 2.3.1.86
   proton + Malonyl-[acyl-carrier protein] + Myristoyl-ACP (n-C14:0ACP) -> 3-Oxohexadecanoyl-[acyl-carrier protein] + acyl carrier protein + carbon dioxide  (cytosol)
   Genes: (457388.5.peg.1013 and 457388.5.peg.1871 and 457388.5.peg.1873 and 457388.5.peg.3919) or (457388.5.peg.1909 and 457388.5.peg.3919) or (457388.5.peg.2529 and 457388.5.peg.3919) or (457388.5.peg.2729 and 457388.5.peg.3919) or (457388.5.peg.3639 and 457388.5.peg.3919) or (457388.5.peg.3919 and 457388.5.peg.829) or (457388.5.peg.3919 and 457388.5.peg.844)

31. 3-oxoacyl-[acyl-carrier-protein] reductase (n-C16:0), EC 1.1.1.100, 2.3.1.-, 2.3.1.85
   3-Oxohexadecanoyl-[acyl-carrier protein] + proton + Nicotinamide adenine dinucleotide phosphate - reduced <-> R-3-hydroxypalmitoyl-[acyl-carrier protein] + Nicotinamide adenine dinucleotide phosphate  (cytosol)
   Genes: 457388.5.peg.1872 or 457388.5.peg.2643 or 457388.5.peg.2728 or 457388.5.peg.832

32. 3-hydroxyacyl-[acyl-carrier-protein] dehydratase (n-C16:0), EC 2.3.1.-, 2.3.1.85, 2.3.1.86
   R-3-hydroxypalmitoyl-[acyl-carrier protein] -> Water + trans-Hexadec-2-enoyl-[acyl-carrier protein]  (cytosol)
   Genes: 457388.5.peg.2171

33. enoyl-[acyl-carrier-protein] reductase (NADH) (n-C16:0), EC 1.3.1.9
   proton + Nicotinamide adenine dinucleotide - reduced + trans-Hexadec-2-enoyl-[acyl-carrier protein] -> Nicotinamide adenine dinucleotide + Palmitoyl-ACP (n-C16:0ACP)  (cytosol)
   Genes: 457388.5.peg.184

34. 3-oxoacyl-[acyl-carrier-protein] synthase (n-C18:0), EC 2.3.1.41
   proton + Malonyl-[acyl-carrier protein] + Palmitoyl-ACP (n-C16:0ACP) -> 3-Oxooctadecanoyl-[acyl-carrier protein] + acyl carrier protein + carbon dioxide  (cytosol)
   Genes: (457388.5.peg.1013 and 457388.5.peg.1871 and 457388.5.peg.1873 and 457388.5.peg.3919) or (457388.5.peg.1909 and 457388.5.peg.3919) or (457388.5.peg.2529 and 457388.5.peg.3919) or (457388.5.peg.2729 and 457388.5.peg.3919) or (457388.5.peg.3639 and 457388.5.peg.3919) or (457388.5.peg.3919 and 457388.5.peg.829) or (457388.5.peg.3919 and 457388.5.peg.844)

35. 3-oxoacyl-[acyl-carrier-protein] reductase (n-C18:0), EC 1.1.1.100
   3-Oxooctadecanoyl-[acyl-carrier protein] + proton + Nicotinamide adenine dinucleotide phosphate - reduced <-> (R)-3-Hydroxyoctadecanoyl-[acyl-carrier protein] + Nicotinamide adenine dinucleotide phosphate  (cytosol)
   Genes: 457388.5.peg.1872 or 457388.5.peg.2643 or 457388.5.peg.2728 or 457388.5.peg.832

36. 3-hydroxyacyl-[acyl-carrier-protein] dehydratase (n-C18:0), EC 2.3.1.-, 4.2.1.-, 4.2.1.61
   (R)-3-Hydroxyoctadecanoyl-[acyl-carrier protein] -> Water + trans-octadec-2-enoyl-[acyl-carrier protein]  (cytosol)
   Genes: 457388.5.peg.2171

37. enoyl-[acyl-carrier-protein] reductase (NADH) (n-C18:0), EC 1.3.1.9
   proton + Nicotinamide adenine dinucleotide - reduced + trans-octadec-2-enoyl-[acyl-carrier protein] -> Nicotinamide adenine dinucleotide + Octadecanoyl-ACP (n-C18:0ACP)  (cytosol)
   Genes: 457388.5.peg.184

38. 3-hydroxy-palmetoyl-ACP synthesis
   2 proton + Malonyl-[acyl-carrier protein] + Myristoyl-ACP (n-C14:0ACP) + Nicotinamide adenine dinucleotide phosphate - reduced -> R-3-hydroxypalmitoyl-[acyl-carrier protein] + acyl carrier protein + carbon dioxide + Nicotinamide adenine dinucleotide phosphate  (cytosol)

39. 3-methylbutanoyl-ACPmalonyl-[acyl-carrier-protein] C-acyltransferase (decarboxylating)
   3-methylbutanoyl-ACP,isovaleryl-ACP + proton + Malonyl-[acyl-carrier protein] -> 5-methyl-3-oxo-hexanoyl-ACP + acyl carrier protein + carbon dioxide  (cytosol)
   Genes: (457388.5.peg.1013 and 457388.5.peg.1871 and 457388.5.peg.1873 and 457388.5.peg.3919) or (457388.5.peg.1909 and 457388.5.peg.3919) or (457388.5.peg.2529 and 457388.5.peg.3919) or (457388.5.peg.2729 and 457388.5.peg.3919) or (457388.5.peg.3639 and 457388.5.peg.3919) or (457388.5.peg.3919 and 457388.5.peg.829) or (457388.5.peg.3919 and 457388.5.peg.844)

40. 5-methyl-3-oxo-hexanoyl-ACPNADP+ oxidoreductase
   5-methyl-3-oxo-hexanoyl-ACP + proton + Nicotinamide adenine dinucleotide phosphate - reduced <-> 5-methyl-3-hydroxy-hexanoyl-ACP + Nicotinamide adenine dinucleotide phosphate  (cytosol)
   Genes: 457388.5.peg.1872 or 457388.5.peg.2643 or 457388.5.peg.2728 or 457388.5.peg.832

41. 5-methyl-3-hydroxy-hexanoyl-ACP hydro-lyase
   5-methyl-3-hydroxy-hexanoyl-ACP -> 5-methyl-trans-hex-2-enoyl-ACP + Water  (cytosol)
   Genes: 457388.5.peg.2171

42. 5-methyl-trans-hex-2-enoyl-ACPNAD+ oxidoreductase (A-specific)
   5-methyl-trans-hex-2-enoyl-ACP + proton + Nicotinamide adenine dinucleotide - reduced -> 5-methyl-hexanoyl-ACP + Nicotinamide adenine dinucleotide  (cytosol)
   Genes: 457388.5.peg.184

43. 5-methyl-hexanoyl-ACPmalonyl-[acyl-carrier-protein] C-acyltransferase (decarboxylating)
   5-methyl-hexanoyl-ACP + proton + Malonyl-[acyl-carrier protein] -> 7-methyl-3-oxo-octanoyl-ACP + acyl carrier protein + carbon dioxide  (cytosol)
   Genes: (457388.5.peg.1013 and 457388.5.peg.1871 and 457388.5.peg.1873 and 457388.5.peg.3919) or (457388.5.peg.1909 and 457388.5.peg.3919) or (457388.5.peg.2529 and 457388.5.peg.3919) or (457388.5.peg.2729 and 457388.5.peg.3919) or (457388.5.peg.3639 and 457388.5.peg.3919) or (457388.5.peg.3919 and 457388.5.peg.829) or (457388.5.peg.3919 and 457388.5.peg.844)

44. 7-methyl-3-oxo-octanoyl-ACPNADP+ oxidoreductase
   7-methyl-3-oxo-octanoyl-ACP + proton + Nicotinamide adenine dinucleotide phosphate - reduced <-> 7-methyl-3-hydroxy-octanoyl-ACP + Nicotinamide adenine dinucleotide phosphate  (cytosol)
   Genes: 457388.5.peg.1872 or 457388.5.peg.2643 or 457388.5.peg.2728 or 457388.5.peg.832

45. 7-methyl-3-hydroxy-octanoyl-ACP hydro-lyase
   7-methyl-3-hydroxy-octanoyl-ACP -> 7-methyl-trans-oct-2-enoyl-ACP + Water  (cytosol)
   Genes: 457388.5.peg.2171

46. 7-methyl-trans-oct-2-enoyl-ACPNAD+ oxidoreductase (A-specific)
   7-methyl-trans-oct-2-enoyl-ACP + proton + Nicotinamide adenine dinucleotide - reduced -> 7-methyl-octanoyl-ACP + Nicotinamide adenine dinucleotide  (cytosol)
   Genes: 457388.5.peg.184

47. 7-methyl-octanoyl-ACPmalonyl-[acyl-carrier-protein] C-acyltransferase (decarboxylating)
   7-methyl-octanoyl-ACP + proton + Malonyl-[acyl-carrier protein] -> 9-methyl-3-oxo-decanoyl-ACP + acyl carrier protein + carbon dioxide  (cytosol)
   Genes: (457388.5.peg.1013 and 457388.5.peg.1871 and 457388.5.peg.1873 and 457388.5.peg.3919) or (457388.5.peg.1909 and 457388.5.peg.3919) or (457388.5.peg.2529 and 457388.5.peg.3919) or (457388.5.peg.2729 and 457388.5.peg.3919) or (457388.5.peg.3639 and 457388.5.peg.3919) or (457388.5.peg.3919 and 457388.5.peg.829) or (457388.5.peg.3919 and 457388.5.peg.844)

48. 9-methyl-3-oxo-decanoyl-ACPNADP+ oxidoreductase
   9-methyl-3-oxo-decanoyl-ACP + proton + Nicotinamide adenine dinucleotide phosphate - reduced <-> 9-methyl-3-hydroxy-decanoyl-ACP + Nicotinamide adenine dinucleotide phosphate  (cytosol)
   Genes: 457388.5.peg.1872 or 457388.5.peg.2643 or 457388.5.peg.2728 or 457388.5.peg.832

49. 9-methyl-3-hydroxy-decanoyl-ACP hydro-lyase
   9-methyl-3-hydroxy-decanoyl-ACP -> 9-methyl-trans-dec-2-enoyl-ACP + Water  (cytosol)
   Genes: 457388.5.peg.2171

50. 9-methyl-trans-dec-2-enoyl-ACPNAD+ oxidoreductase (A-specific)
   9-methyl-trans-dec-2-enoyl-ACP + proton + Nicotinamide adenine dinucleotide - reduced -> 9-methyl-decanoyl-ACP + Nicotinamide adenine dinucleotide  (cytosol)
   Genes: 457388.5.peg.184

51. 9-methyl-decanoyl-ACPmalonyl-[acyl-carrier-protein] C-acyltransferase (decarboxylating)
   9-methyl-decanoyl-ACP + proton + Malonyl-[acyl-carrier protein] -> 11-methyl-3-oxo-dodecanoyl-ACP + acyl carrier protein + carbon dioxide  (cytosol)
   Genes: (457388.5.peg.1013 and 457388.5.peg.1871 and 457388.5.peg.1873 and 457388.5.peg.3919) or (457388.5.peg.1909 and 457388.5.peg.3919) or (457388.5.peg.2529 and 457388.5.peg.3919) or (457388.5.peg.2729 and 457388.5.peg.3919) or (457388.5.peg.3639 and 457388.5.peg.3919) or (457388.5.peg.3919 and 457388.5.peg.829) or (457388.5.peg.3919 and 457388.5.peg.844)

52. 11-methyl-3-oxo-dodecanoyl-ACPNADP+ oxidoreductase
   11-methyl-3-oxo-dodecanoyl-ACP + proton + Nicotinamide adenine dinucleotide phosphate - reduced <-> 11-methyl-3-hydroxy-dodecanoyl-ACP + Nicotinamide adenine dinucleotide phosphate  (cytosol)
   Genes: 457388.5.peg.1872 or 457388.5.peg.2643 or 457388.5.peg.2728 or 457388.5.peg.832

53. 11-methyl-3-hydroxy-dodecanoyl-ACP hydro-lyase
   11-methyl-3-hydroxy-dodecanoyl-ACP -> 11-methyl-trans-dodec-2-enoyl-ACP + Water  (cytosol)
   Genes: 457388.5.peg.2171

54. 11-methyl-trans-dodec-2-enoyl-ACPNAD+ oxidoreductase (A-specific)
   11-methyl-trans-dodec-2-enoyl-ACP + proton + Nicotinamide adenine dinucleotide - reduced -> 11-methyl-dodecanoyl-ACP + Nicotinamide adenine dinucleotide  (cytosol)
   Genes: 457388.5.peg.184

55. 11-methyl-dodecanoyl-ACPmalonyl-[acyl-carrier-protein] C-acyltransferase (decarboxylating)
   11-methyl-dodecanoyl-ACP + proton + Malonyl-[acyl-carrier protein] -> 13-methyl-3-oxo-tetra-decanoyl-ACP + acyl carrier protein + carbon dioxide  (cytosol)
   Genes: (457388.5.peg.1013 and 457388.5.peg.1871 and 457388.5.peg.1873 and 457388.5.peg.3919) or (457388.5.peg.1909 and 457388.5.peg.3919) or (457388.5.peg.2529 and 457388.5.peg.3919) or (457388.5.peg.2729 and 457388.5.peg.3919) or (457388.5.peg.3639 and 457388.5.peg.3919) or (457388.5.peg.3919 and 457388.5.peg.829) or (457388.5.peg.3919 and 457388.5.peg.844)

56. 13-methyl-3-oxo-tetra-decanoyl-ACPNADP+ oxidoreductase
   13-methyl-3-oxo-tetra-decanoyl-ACP + proton + Nicotinamide adenine dinucleotide phosphate - reduced <-> 13-methyl-3-hydroxy-tetra-decanoyl-ACP + Nicotinamide adenine dinucleotide phosphate  (cytosol)
   Genes: 457388.5.peg.1872 or 457388.5.peg.2643 or 457388.5.peg.2728 or 457388.5.peg.832

57. 13-methyl-3-hydroxy-tetra-decanoyl-ACP hydro-lyase
   13-methyl-3-hydroxy-tetra-decanoyl-ACP -> 13-methyl-trans-tetra-dec-2-enoyl-ACP + Water  (cytosol)
   Genes: 457388.5.peg.2171

58. 13-methyl-trans-tetra-dec-2-enoyl-ACPNAD+ oxidoreductase (A-specific)
   13-methyl-trans-tetra-dec-2-enoyl-ACP + proton + Nicotinamide adenine dinucleotide - reduced -> 13-methyl-tetra-decanoyl-ACP + Nicotinamide adenine dinucleotide  (cytosol)
   Genes: 457388.5.peg.184

59. 13-methyl-tetra-decanoyl-ACPmalonyl-[acyl-carrier-protein] C-acyltransferase (decarboxylating)
   13-methyl-tetra-decanoyl-ACP + proton + Malonyl-[acyl-carrier protein] -> 15-methyl-3-oxo-hexa-decanoyl-ACP + acyl carrier protein + carbon dioxide  (cytosol)
   Genes: (457388.5.peg.1013 and 457388.5.peg.1871 and 457388.5.peg.1873 and 457388.5.peg.3919) or (457388.5.peg.1909 and 457388.5.peg.3919) or (457388.5.peg.2529 and 457388.5.peg.3919) or (457388.5.peg.2729 and 457388.5.peg.3919) or (457388.5.peg.3639 and 457388.5.peg.3919) or (457388.5.peg.3919 and 457388.5.peg.829) or (457388.5.peg.3919 and 457388.5.peg.844)

Subsystem: Fatty acid synthesis